Energy Production and Conversion in an organism or community that the file does not name
Subsystem of SRR9205884.asm1 (Gibbons-Lab/2021_microbiome_course_data), a genome-scale metabolic model of an organism or community that the file does not name. It holds 8 reactions and 7 genes.
The model file names no subsystems; reactions are grouped by the subsystem or pathway that their identifiers have in BiGG, VMH, KEGG or MetaCyc, so a group may be only a fragment of its pathway.

- H+ + Pyruvate + Thiamine diphosphate => CO2 + Hydroxy ethyl Thiamin diphosphate in the cytosol. Acetolactate synthase (EC 2.2.1.6), encoded by k141_62_69. MetaNetX MNXR95272.
- FADH2 + Menaquinone 7 => FAD + Menaquinol 7 in the cytosol. FADH2 dehydrogenase (menaquinone 7 as acceptor), encoded by k141_62_48.
- Isocitrate + NADP+ <=> H+ + NADPH + Oxalosuccinate in the cytosol. Isocitrate:NADP+ oxidoreductase (decarboxylating), encoded by k141_63_138.
- H+ + Oxalosuccinate => 2-Oxoglutarate + CO2 in the cytosol. Oxalosuccinate carboxy-lyase (2-oxoglutarate-forming), encoded by k141_63_138.
- ATP + Sedoheptulose 7-phosphate => ADP + Sedoheptulose 1,7-bisphosphate + H+ in the cytosol. Phosphofructokinase (s7p), encoded by k141_63_143.
- H2O + Menaquinone 7 + Pyruvate => Acetate + CO2 + Menaquinol 7 in the cytosol. Pyruvate:menaquinone oxidoreductase, encoded by k141_64_42.
- Acetate + ATP + CoA => Acetyl-CoA + AMP + Diphosphate in the cytosol. Acetyl-CoA synthetase, encoded by k141_43_77.
- FAD + 2 H+ + Menaquinone 7 + Succinate => FADH2 + Fumarate + Menaquinol 7 in the cytosol. Succinate dehydrogenase dehydrogenase (menaquinone 8 as acceptor), encoded by k141_36_72.

Genes: k141_62_69, k141_43_77, k141_62_48, k141_63_138, k141_63_143, k141_64_42, k141_36_72